A KEGG organism pathway
Organism: Thermodesulfobacterium geofontis (Prokaryotes > Bacteria > Thermodesulfobacteriota > Thermodesulfobacterium) (part 1 of 2)
Projected from a reference pathway through KEGG orthologs, so not all of it need apply to this organism.

[Reaction sequence 1]
1) Pyruvate <=> (S)-2-Acetolactate. (S)-2-Acetolactate + CO2 <=> 2 Pyruvate (R00226, EC 2.2.1.6). Catalysed by acetolactate synthase I/II/III large subunit: TOPB45_1398; acetolactate synthase I/III small subunit: TOPB45_1399.
2) (S)-2-Acetolactate <=> 3-Hydroxy-3-methyl-2-oxobutanoic acid (R05071, EC 1.1.1.86). Catalysed by ketol-acid reductoisomerase: TOPB45_0663.
3) 3-Hydroxy-3-methyl-2-oxobutanoic acid <=> (R)-2,3-Dihydroxy-3-methylbutanoate. (R)-2,3-Dihydroxy-3-methylbutanoate + NADP+ <=> 3-Hydroxy-3-methyl-2-oxobutanoic acid + NADPH + H+ (R04440, EC 1.1.1.86). Catalysed by ketol-acid reductoisomerase: TOPB45_0663.
  Alternative to steps 2-3: (S)-2-Acetolactate => (R)-2,3-Dihydroxy-3-methylbutanoate. (R)-2,3-Dihydroxy-3-methylbutanoate + NADP+ <=> (S)-2-Acetolactate + NADPH + H+ (R04439, EC 1.1.1.86). Catalysed by ketol-acid reductoisomerase: TOPB45_0663.
4) (R)-2,3-Dihydroxy-3-methylbutanoate <=> 3-Methyl-2-oxobutanoic acid. (R)-2,3-Dihydroxy-3-methylbutanoate <=> 3-Methyl-2-oxobutanoic acid + H2O (R04441, EC 4.2.1.9). Catalysed by dihydroxy-acid dehydratase: TOPB45_0036.
5) 3-Methyl-2-oxobutanoic acid <=> L-Valine. L-Valine + 2-Oxoglutarate <=> 3-Methyl-2-oxobutanoic acid + L-Glutamate (R01214, EC 2.6.1.42). Catalysed by branched-chain amino acid aminotransferase: TOPB45_0503.
6) New starting compound: 2-Oxobutanoate <=> (S)-2-Aceto-2-hydroxybutanoate. Pyruvate + 2-Oxobutanoate <=> (S)-2-Aceto-2-hydroxybutanoate + CO2 (R08648, EC 2.2.1.6). Catalysed by acetolactate synthase I/II/III large subunit: TOPB45_1398; acetolactate synthase I/III small subunit: TOPB45_1399.
7) (S)-2-Aceto-2-hydroxybutanoate <=> (R)-3-Hydroxy-3-methyl-2-oxopentanoate (R05069, EC 1.1.1.86). Catalysed by ketol-acid reductoisomerase: TOPB45_0663.
8) (R)-3-Hydroxy-3-methyl-2-oxopentanoate <=> (R)-2,3-Dihydroxy-3-methylpentanoate. (R)-2,3-Dihydroxy-3-methylpentanoate + NADP+ <=> (R)-3-Hydroxy-3-methyl-2-oxopentanoate + NADPH + H+ (R05068, EC 1.1.1.86). Catalysed by ketol-acid reductoisomerase: TOPB45_0663.
9) (R)-2,3-Dihydroxy-3-methylpentanoate <=> (S)-3-Methyl-2-oxopentanoic acid. (R)-2,3-Dihydroxy-3-methylpentanoate <=> (S)-3-Methyl-2-oxopentanoic acid + H2O (R05070, EC 4.2.1.9). Catalysed by dihydroxy-acid dehydratase: TOPB45_0036.
10) (S)-3-Methyl-2-oxopentanoic acid <=> L-Isoleucine. L-Isoleucine + 2-Oxoglutarate <=> (S)-3-Methyl-2-oxopentanoic acid + L-Glutamate (R02199, EC 2.6.1.42). Catalysed by branched-chain amino acid aminotransferase: TOPB45_0503.

[Reaction sequence 2]
1) L-Aspartate <=> 4-Phospho-L-aspartate. ATP + L-Aspartate <=> ADP + 4-Phospho-L-aspartate (R00480, EC 2.7.2.4). Catalysed by aspartate kinase: TOPB45_0724.
2) 4-Phospho-L-aspartate <=> L-Aspartate 4-semialdehyde. L-Aspartate 4-semialdehyde + Orthophosphate + NADP+ <=> 4-Phospho-L-aspartate + NADPH + H+ (R02291, EC 1.2.1.11). Catalysed by aspartate-semialdehyde dehydrogenase: TOPB45_1152.
3) L-Aspartate 4-semialdehyde <=> (2S,4S)-4-Hydroxy-2,3,4,5-tetrahydrodipicolinate. L-Aspartate 4-semialdehyde + Pyruvate <=> (2S,4S)-4-Hydroxy-2,3,4,5-tetrahydrodipicolinate + H2O (R10147, EC 4.3.3.7). Catalysed by 4-hydroxy-tetrahydrodipicolinate synthase: TOPB45_0453.
4) (2S,4S)-4-Hydroxy-2,3,4,5-tetrahydrodipicolinate <=> 2,3,4,5-Tetrahydrodipicolinate. 2,3,4,5-Tetrahydrodipicolinate + NAD+ + H2O <=> (2S,4S)-4-Hydroxy-2,3,4,5-tetrahydrodipicolinate + NADH + H+ (R04198, EC 1.17.1.8). Catalysed by 4-hydroxy-tetrahydrodipicolinate reductase: TOPB45_0133. Alternatively: 2,3,4,5-Tetrahydrodipicolinate + NADP+ + H2O <=> (2S,4S)-4-Hydroxy-2,3,4,5-tetrahydrodipicolinate + NADPH + H+ (R04199, EC 1.17.1.8). Catalysed by 4-hydroxy-tetrahydrodipicolinate reductase: TOPB45_0133.
5) 2,3,4,5-Tetrahydrodipicolinate <=> LL-2,6-Diaminoheptanedioate. LL-2,6-Diaminoheptanedioate + 2-Oxoglutarate <=> 2,3,4,5-Tetrahydrodipicolinate + L-Glutamate + H2O (R07613, EC 2.6.1.83). Catalysed by LL-diaminopimelate aminotransferase: TOPB45_0370.
6) LL-2,6-Diaminoheptanedioate <=> meso-2,6-Diaminoheptanedioate (R02735, EC 5.1.1.7). Catalysed by diaminopimelate epimerase: TOPB45_0452.
7) meso-2,6-Diaminoheptanedioate <=> L-Lysine. meso-2,6-Diaminoheptanedioate <=> L-Lysine + CO2 (R00451, EC 4.1.1.20). Catalysed by diaminopimelate decarboxylase: TOPB45_0697.

[Reaction sequence 3]
1) Phosphoenolpyruvate + D-Erythrose 4-phosphate <=> 2-Dehydro-3-deoxy-D-arabino-heptonate 7-phosphate. Phosphoenolpyruvate + D-Erythrose 4-phosphate + H2O <=> 2-Dehydro-3-deoxy-D-arabino-heptonate 7-phosphate + Orthophosphate (R01826, EC 2.5.1.54). Catalysed by 3-deoxy-7-phosphoheptulonate synthase: TOPB45_0210.
2) 2-Dehydro-3-deoxy-D-arabino-heptonate 7-phosphate <=> 3-Dehydroquinate. 2-Dehydro-3-deoxy-D-arabino-heptonate 7-phosphate <=> 3-Dehydroquinate + Orthophosphate (R03083, EC 4.2.3.4). Catalysed by 3-dehydroquinate synthase: TOPB45_0451.
3) 3-Dehydroquinate <=> 3-Dehydroshikimate. 3-Dehydroquinate <=> 3-Dehydroshikimate + H2O (R03084, EC 4.2.1.10). Catalysed by 3-dehydroquinate dehydratase I: TOPB45_1504.
4) 3-Dehydroshikimate <=> Shikimate. Shikimate + NADP+ <=> 3-Dehydroshikimate + NADPH + H+ (R02413, EC 1.1.1.25). Catalysed by shikimate dehydrogenase: TOPB45_1503.
5) Shikimate <=> Shikimate 3-phosphate. ATP + Shikimate <=> ADP + Shikimate 3-phosphate (R02412, EC 2.7.1.71). Catalysed by shikimate kinase: TOPB45_1501.
6) Shikimate 3-phosphate <=> 5-O-(1-Carboxyvinyl)-3-phosphoshikimate. Phosphoenolpyruvate + Shikimate 3-phosphate <=> Orthophosphate + 5-O-(1-Carboxyvinyl)-3-phosphoshikimate (R03460, EC 2.5.1.19). Catalysed by 3-phosphoshikimate 1-carboxyvinyltransferase: TOPB45_1502.
7) 5-O-(1-Carboxyvinyl)-3-phosphoshikimate <=> Chorismate. 5-O-(1-Carboxyvinyl)-3-phosphoshikimate <=> Chorismate + Orthophosphate (R01714, EC 4.2.3.5). Catalysed by chorismate synthase: TOPB45_1583.

[Reaction sequence 4]
1) Chorismate <=> Anthranilate. Chorismate + Ammonia <=> Anthranilate + Pyruvate + H2O (R00985, EC 4.1.3.27). Catalysed by anthranilate synthase component I: TOPB45_0375; anthranilate synthase component II: TOPB45_0374. Alternatively: Chorismate + L-Glutamine <=> Anthranilate + Pyruvate + L-Glutamate (R00986, EC 4.1.3.27). Catalysed by anthranilate synthase component I: TOPB45_0375; anthranilate synthase component II: TOPB45_0374.
2) Anthranilate <=> N-(5-Phospho-D-ribosyl)anthranilate. N-(5-Phospho-D-ribosyl)anthranilate + Diphosphate <=> Anthranilate + 5-Phospho-alpha-D-ribose 1-diphosphate (R01073, EC 2.4.2.18). Catalysed by anthranilate phosphoribosyltransferase: TOPB45_0126.
3) N-(5-Phospho-D-ribosyl)anthranilate <=> 1-(2-Carboxyphenylamino)-1-deoxy-D-ribulose 5-phosphate (R03509, EC 5.3.1.24). Catalysed by phosphoribosylanthranilate isomerase: TOPB45_0951.
4) 1-(2-Carboxyphenylamino)-1-deoxy-D-ribulose 5-phosphate <=> Indoleglycerol phosphate. 1-(2-Carboxyphenylamino)-1-deoxy-D-ribulose 5-phosphate <=> Indoleglycerol phosphate + CO2 + H2O (R03508, EC 4.1.1.48). Catalysed by indole-3-glycerol phosphate synthase: TOPB45_0586.
5) Indoleglycerol phosphate <=> L-Tryptophan. L-Serine + Indoleglycerol phosphate <=> L-Tryptophan + D-Glyceraldehyde 3-phosphate + H2O (R02722, EC 4.2.1.20). Catalysed by tryptophan synthase alpha chain: TOPB45_0450; tryptophan synthase beta chain: TOPB45_0449; tryptophan synthase beta chain: TOPB45_1251.

[Reaction sequence 5]
1) 3-Methyl-2-oxobutanoic acid + Acetyl-CoA <=> alpha-Isopropylmalate. alpha-Isopropylmalate + CoA <=> Acetyl-CoA + 3-Methyl-2-oxobutanoic acid + H2O (R01213, EC 2.3.3.13). Catalysed by 2-isopropylmalate synthase: TOPB45_0209, TOPB45_0723.
2) alpha-Isopropylmalate <=> (2R,3S)-3-Isopropylmalate. alpha-Isopropylmalate <=> 2-Isopropylmaleate + H2O (R03968, EC 4.2.1.33). Catalysed by 3-isopropylmalate/(R)-2-methylmalate dehydratase large subunit: TOPB45_1287; 3-isopropylmalate/(R)-2-methylmalate dehydratase small subunit: TOPB45_1288. Then: (2R,3S)-3-Isopropylmalate <=> 2-Isopropylmaleate + H2O (R04001, EC 4.2.1.33). Catalysed by 3-isopropylmalate/(R)-2-methylmalate dehydratase large subunit: TOPB45_1287; 3-isopropylmalate/(R)-2-methylmalate dehydratase small subunit: TOPB45_1288.
3) (2R,3S)-3-Isopropylmalate => 4-Methyl-2-oxopentanoate. (2R,3S)-3-Isopropylmalate + NAD+ <=> (2S)-2-Isopropyl-3-oxosuccinate + NADH + H+ (R04426, EC 1.1.1.85). Catalysed by 3-isopropylmalate dehydrogenase: TOPB45_0906. Then: 4-Methyl-2-oxopentanoate + CO2 <=> (2S)-2-Isopropyl-3-oxosuccinate (R01652). Non-enzymatic.

[Reaction sequence 6]
1) D-Glucose 1-phosphate <=> dTDP-glucose. dTTP + D-Glucose 1-phosphate <=> Diphosphate + dTDP-glucose (R02328, EC 2.7.7.24). Catalysed by glucose-1-phosphate thymidylyltransferase: TOPB45_0351.
2) dTDP-glucose <=> dTDP-4-oxo-6-deoxy-D-glucose. dTDP-glucose <=> dTDP-4-oxo-6-deoxy-D-glucose + H2O (R06513, EC 4.2.1.46). Catalysed by dTDP-glucose 4,6-dehydratase: TOPB45_0355.
3) dTDP-4-oxo-6-deoxy-D-glucose <=> dTDP-4-dehydro-beta-L-rhamnose (R06514, EC 5.1.3.13). Catalysed by dTDP-4-dehydrorhamnose 3,5-epimerase: TOPB45_0354.
4) dTDP-4-dehydro-beta-L-rhamnose <=> dTDP-L-rhamnose. dTDP-L-rhamnose + NADP+ <=> dTDP-4-dehydro-beta-L-rhamnose + NADPH + H+ (R02777, EC 1.1.1.133). Catalysed by dTDP-4-dehydrorhamnose reductase: TOPB45_0356.

[Reaction sequence 7]
1) Dimethylallyl diphosphate + Isopentenyl diphosphate <=> Geranyl diphosphate. Dimethylallyl diphosphate + Isopentenyl diphosphate <=> Diphosphate + Geranyl diphosphate (R01658, EC 2.5.1.1). Catalysed by geranylgeranyl diphosphate synthase, type II: TOPB45_1415.
2) Geranyl diphosphate + Isopentenyl diphosphate <=> trans,trans-Farnesyl diphosphate. Geranyl diphosphate + Isopentenyl diphosphate <=> Diphosphate + trans,trans-Farnesyl diphosphate (R02003, EC 2.5.1.10). Catalysed by geranylgeranyl diphosphate synthase, type II: TOPB45_1415.
3) trans,trans-Farnesyl diphosphate + Isopentenyl diphosphate <=> Geranylgeranyl diphosphate. trans,trans-Farnesyl diphosphate + Isopentenyl diphosphate <=> Diphosphate + Geranylgeranyl diphosphate (R02061, EC 2.5.1.29). Catalysed by geranylgeranyl diphosphate synthase, type II: TOPB45_1415.

[Reaction sequence 8]
1) Siroheme <=> 12,18-Didecarboxysiroheme. Siroheme <=> 12,18-Didecarboxysiroheme + 2 CO2 (R12000, EC 4.1.1.111). Catalysed by siroheme decarboxylase: TOPB45_0032, TOPB45_0789, TOPB45_0798.
2) 12,18-Didecarboxysiroheme <=> Fe-coproporphyrin III (R12001). Catalysed by Fe-coproporphyrin III synthase: TOPB45_1506.
3) Fe-coproporphyrin III <=> Heme. Fe-coproporphyrin III + 2 S-Adenosyl-L-methionine <=> Heme + 2 CO2 + 2 5'-Deoxyadenosine + 2 L-Methionine (R12002, EC 1.3.98.6). Catalysed by AdoMet-dependent heme synthase: TOPB45_0421.

[Reaction sequence 9 (genes listed for only part of it)]
1) GTP <=> 2,5-Diamino-6-(5-phospho-D-ribosylamino)pyrimidin-4(3H)-one. GTP + 4 H2O <=> Formate + 2,5-Diamino-6-(5-phospho-D-ribosylamino)pyrimidin-4(3H)-one + 2 Orthophosphate (R00425, EC 3.5.4.25). Catalysed by 3,4-dihydroxy 2-butanone 4-phosphate synthase / GTP cyclohydrolase II: TOPB45_0960.
2) 2,5-Diamino-6-(5-phospho-D-ribosylamino)pyrimidin-4(3H)-one <=> 5-Amino-6-(5'-phosphoribosylamino)uracil. 2,5-Diamino-6-(5-phospho-D-ribosylamino)pyrimidin-4(3H)-one + H2O <=> 5-Amino-6-(5'-phosphoribosylamino)uracil + Ammonia (R03459, EC 3.5.4.26). Catalysed by diaminohydroxyphosphoribosylaminopyrimidine deaminase / 5-amino-6-(5-phosphoribosylamino)uracil reductase: TOPB45_0157.
3) 5-Amino-6-(5'-phosphoribosylamino)uracil <=> 5-Amino-6-(5'-phospho-D-ribitylamino)uracil. 5-Amino-6-(5'-phospho-D-ribitylamino)uracil + NADP+ <=> 5-Amino-6-(5'-phosphoribosylamino)uracil + NADPH + H+ (R03458, EC 1.1.1.193). Catalysed by diaminohydroxyphosphoribosylaminopyrimidine deaminase / 5-amino-6-(5-phosphoribosylamino)uracil reductase: TOPB45_0157.
4) 5-Amino-6-(5'-phospho-D-ribitylamino)uracil <=> 5-Amino-6-(1-D-ribitylamino)uracil. Reaction R07280. No gene is listed for this step.
5) New starting compound: D-Ribulose 5-phosphate <=> L-3,4-Dihydroxybutan-2-one 4-phosphate. D-Ribulose 5-phosphate <=> L-3,4-Dihydroxybutan-2-one 4-phosphate + Formate (R07281, EC 4.1.99.12). Catalysed by 3,4-dihydroxy 2-butanone 4-phosphate synthase / GTP cyclohydrolase II: TOPB45_0960.
6) 5-Amino-6-(1-D-ribitylamino)uracil + L-3,4-Dihydroxybutan-2-one 4-phosphate <=> 6,7-Dimethyl-8-(D-ribityl)lumazine. 5-Amino-6-(1-D-ribitylamino)uracil + L-3,4-Dihydroxybutan-2-one 4-phosphate <=> 6,7-Dimethyl-8-(D-ribityl)lumazine + 2 H2O + Orthophosphate (R04457, EC 2.5.1.78). Catalysed by 6,7-dimethyl-8-ribityllumazine synthase: TOPB45_0106.
7) 6,7-Dimethyl-8-(D-ribityl)lumazine <=> Riboflavin. 2 6,7-Dimethyl-8-(D-ribityl)lumazine <=> Riboflavin + 5-Amino-6-(1-D-ribitylamino)uracil (R00066, EC 2.5.1.9). Catalysed by riboflavin synthase: TOPB45_0622.
8) Riboflavin <=> FMN. ATP + Riboflavin <=> ADP + FMN (R00549, EC 2.7.1.26). Catalysed by riboflavin kinase / FMN adenylyltransferase: TOPB45_0532.
9) FMN <=> FAD. ATP + FMN <=> Diphosphate + FAD (R00161, EC 2.7.7.2). Catalysed by riboflavin kinase / FMN adenylyltransferase: TOPB45_0532.

[Reaction sequence 10 (genes listed for only part of it)]
1) D-Glyceraldehyde 3-phosphate + Pyruvate <=> 1-Deoxy-D-xylulose 5-phosphate. Pyruvate + D-Glyceraldehyde 3-phosphate <=> 1-Deoxy-D-xylulose 5-phosphate + CO2 (R05636, EC 2.2.1.7). Catalysed by 1-deoxy-D-xylulose-5-phosphate synthase: TOPB45_1414.
2) 1-Deoxy-D-xylulose 5-phosphate <=> 2-C-Methyl-D-erythritol 4-phosphate. 2-C-Methyl-D-erythritol 4-phosphate + NADP+ <=> 1-Deoxy-D-xylulose 5-phosphate + NADPH + H+ (R05688, EC 1.1.1.267). Catalysed by 1-deoxy-D-xylulose-5-phosphate reductoisomerase: TOPB45_0046.
3) 2-C-Methyl-D-erythritol 4-phosphate <=> 4-(Cytidine 5'-diphospho)-2-C-methyl-D-erythritol. 2-C-Methyl-D-erythritol 4-phosphate + CTP <=> 4-(Cytidine 5'-diphospho)-2-C-methyl-D-erythritol + Diphosphate (R05633, EC 2.7.7.60). Catalysed by 2-C-methyl-D-erythritol 4-phosphate cytidylyltransferase: TOPB45_1584.
4) 4-(Cytidine 5'-diphospho)-2-C-methyl-D-erythritol <=> 2-Phospho-4-(cytidine 5'-diphospho)-2-C-methyl-D-erythritol. 4-(Cytidine 5'-diphospho)-2-C-methyl-D-erythritol + ATP <=> 2-Phospho-4-(cytidine 5'-diphospho)-2-C-methyl-D-erythritol + ADP (R05634, EC 2.7.1.148). Catalysed by 4-diphosphocytidyl-2-C-methyl-D-erythritol kinase: TOPB45_0074.
5) 2-Phospho-4-(cytidine 5'-diphospho)-2-C-methyl-D-erythritol <=> 2-C-Methyl-D-erythritol 2,4-cyclodiphosphate. 2-Phospho-4-(cytidine 5'-diphospho)-2-C-methyl-D-erythritol <=> 2-C-Methyl-D-erythritol 2,4-cyclodiphosphate + CMP (R05637, EC 4.6.1.12). Catalysed by 2-C-methyl-D-erythritol 2,4-cyclodiphosphate synthase: TOPB45_0243.
6) 2-C-Methyl-D-erythritol 2,4-cyclodiphosphate <=> 1-Hydroxy-2-methyl-2-butenyl 4-diphosphate. 2-C-Methyl-D-erythritol 2,4-cyclodiphosphate + 2 Reduced ferredoxin <=> 1-Hydroxy-2-methyl-2-butenyl 4-diphosphate + H2O + 2 Oxidized ferredoxin (R08689, EC 1.17.7.1). Catalysed by (E)-4-hydroxy-3-methylbut-2-enyl-diphosphate synthase: TOPB45_0387. Alternatively: 1-Hydroxy-2-methyl-2-butenyl 4-diphosphate + H2O + Oxidized flavodoxin <=> 2-C-Methyl-D-erythritol 2,4-cyclodiphosphate + Reduced flavodoxin (R10859, EC 1.17.7.3). Catalysed by (E)-4-hydroxy-3-methylbut-2-enyl-diphosphate synthase: TOPB45_0387.
7) 1-Hydroxy-2-methyl-2-butenyl 4-diphosphate <=> Isopentenyl diphosphate. Reaction R05884. No gene is listed for this step.
8) Isopentenyl diphosphate <=> Dimethylallyl diphosphate (R01123, EC 5.3.3.2). Catalysed by isopentenyl-diphosphate Delta-isomerase: TOPB45_0979.

[Reaction sequence 11 (genes listed for only part of it)]
1) 5-Phospho-alpha-D-ribose 1-diphosphate <=> 1-(5-Phospho-D-ribosyl)-ATP. 1-(5-Phospho-D-ribosyl)-ATP + Diphosphate <=> ATP + 5-Phospho-alpha-D-ribose 1-diphosphate (R01071, EC 2.4.2.17). Catalysed by ATP phosphoribosyltransferase: TOPB45_0584.
2) 1-(5-Phospho-D-ribosyl)-ATP <=> Phosphoribosyl-AMP. Reaction R04035. No gene is listed for this step.
3) Phosphoribosyl-AMP <=> 5-(5-Phospho-D-ribosylaminoformimino)-1-(5-phosphoribosyl)-imidazole-4-carboxamide. Reaction R04037. No gene is listed for this step.
4) 5-(5-Phospho-D-ribosylaminoformimino)-1-(5-phosphoribosyl)-imidazole-4-carboxamide <=> N-(5'-Phospho-D-1'-ribulosylformimino)-5-amino-1-(5''-phospho-D-ribosyl)-4-imidazolecarboxamide (R04640, EC 5.3.1.16). Catalysed by phosphoribosylformimino-5-aminoimidazole carboxamide ribotide isomerase: TOPB45_0631.
5) N-(5'-Phospho-D-1'-ribulosylformimino)-5-amino-1-(5''-phospho-D-ribosyl)-4-imidazolecarboxamide <=> D-erythro-1-(Imidazol-4-yl)glycerol 3-phosphate. N-(5'-Phospho-D-1'-ribulosylformimino)-5-amino-1-(5''-phospho-D-ribosyl)-4-imidazolecarboxamide + L-Glutamine <=> D-erythro-1-(Imidazol-4-yl)glycerol 3-phosphate + 1-(5'-Phosphoribosyl)-5-amino-4-imidazolecarboxamide + L-Glutamate (R04558, EC 4.3.2.10). Catalysed by imidazole glycerol-phosphate synthase subunit HisF: TOPB45_0492; imidazole glycerol-phosphate synthase subunit HisH: TOPB45_0690.
6) D-erythro-1-(Imidazol-4-yl)glycerol 3-phosphate <=> 3-(Imidazol-4-yl)-2-oxopropyl phosphate. D-erythro-1-(Imidazol-4-yl)glycerol 3-phosphate <=> 3-(Imidazol-4-yl)-2-oxopropyl phosphate + H2O (R03457, EC 4.2.1.19). Catalysed by imidazoleglycerol-phosphate dehydratase: TOPB45_0719.
7) 3-(Imidazol-4-yl)-2-oxopropyl phosphate <=> L-Histidinol phosphate. L-Histidinol phosphate + 2-Oxoglutarate <=> 3-(Imidazol-4-yl)-2-oxopropyl phosphate + L-Glutamate (R03243, EC 2.6.1.9). Catalysed by histidinol-phosphate aminotransferase: TOPB45_1156.
8) L-Histidinol phosphate <=> L-Histidinol. Reaction R03013. No gene is listed for this step.
9) L-Histidinol <=> L-Histidinal. L-Histidinol + NAD+ <=> L-Histidinal + NADH + H+ (R03012, EC 1.1.1.23). Catalysed by histidinol dehydrogenase: TOPB45_1304.
10) L-Histidinal <=> L-Histidine. L-Histidinal + H2O + NAD+ <=> L-Histidine + NADH + H+ (R01163, EC 1.1.1.23). Catalysed by histidinol dehydrogenase: TOPB45_1304.

[Reaction sequence 12 (genes listed for only part of it)]
1) L-Glutamyl-tRNA(Glu) <=> (S)-4-Amino-5-oxopentanoate. L-Glutamyl-tRNA(Glu) + NADPH + H+ <=> (S)-4-Amino-5-oxopentanoate + tRNA(Glu) + NADP+ (R04109, EC 1.2.1.70). Catalysed by glutamyl-tRNA reductase: TOPB45_0246.
2) (S)-4-Amino-5-oxopentanoate <=> 5-Aminolevulinate. 5-Aminolevulinate <=> (S)-4-Amino-5-oxopentanoate (R02272, EC 5.4.3.8). Catalysed by glutamate-1-semialdehyde 2,1-aminomutase: TOPB45_0662.
3) 5-Aminolevulinate <=> Porphobilinogen. 2 5-Aminolevulinate <=> Porphobilinogen + 2 H2O (R00036, EC 4.2.1.24). Catalysed by porphobilinogen synthase: TOPB45_0295.
4) Porphobilinogen <=> Hydroxymethylbilane. 4 Porphobilinogen + H2O <=> Hydroxymethylbilane + 4 Ammonia (R00084, EC 2.5.1.61). Catalysed by hydroxymethylbilane synthase: TOPB45_1457.
5) Hydroxymethylbilane <=> Uroporphyrinogen III. Hydroxymethylbilane <=> Uroporphyrinogen III + H2O (R03165, EC 4.2.1.75). Catalysed by uroporphyrinogen III methyltransferase / synthase: TOPB45_1456.
6) Uroporphyrinogen III <=> Precorrin 2. 2 S-Adenosyl-L-methionine + Uroporphyrinogen III <=> 2 S-Adenosyl-L-homocysteine + Precorrin 2 (R03194, EC 2.1.1.107). Catalysed by uroporphyrinogen III methyltransferase / synthase: TOPB45_1456.
7) Precorrin 2 <=> Sirohydrochlorin. Precorrin 2 + NAD+ <=> Sirohydrochlorin + NADH + H+ (R03947, EC 1.3.1.76). Catalysed by precorrin-2 dehydrogenase: TOPB45_0978.
8) Sirohydrochlorin <=> Siroheme. Reaction R02864. No gene is listed for this step.

[Reaction sequence 13 (genes listed for only part of it)]
1) L-Aspartate <=> 4-Phospho-L-aspartate. Reaction R00480 (TOPB45_0724), as in step 1 of reaction sequence 2.
2) 4-Phospho-L-aspartate <=> L-Aspartate 4-semialdehyde. Reaction R02291 (TOPB45_1152), as in step 2 of reaction sequence 2.
3) L-Aspartate 4-semialdehyde <=> L-Homoserine. L-Homoserine + NAD+ <=> L-Aspartate 4-semialdehyde + NADH + H+ (R01773, EC 1.1.1.3). Catalysed by homoserine dehydrogenase: TOPB45_0986. Alternatively: L-Homoserine + NADP+ <=> L-Aspartate 4-semialdehyde + NADPH + H+ (R01775, EC 1.1.1.3). Catalysed by homoserine dehydrogenase: TOPB45_0986.
4) L-Homoserine <=> O-Phospho-L-homoserine. Reaction R01771. No gene is listed for this step.
5) O-Phospho-L-homoserine <=> L-Threonine. O-Phospho-L-homoserine + H2O <=> L-Threonine + Orthophosphate (R01466, EC 4.2.3.1). Catalysed by threonine synthase: TOPB45_1556.

[Reaction sequence 14 (genes listed for only part of it)]
1) Ammonia <=> L-Glutamine. ATP + L-Glutamate + Ammonia <=> ADP + Orthophosphate + L-Glutamine (R00253, EC 6.3.1.2). Catalysed by glutamine synthetase: TOPB45_1257.
2) L-Glutamine <=> Carbamoyl phosphate. 2 ATP + L-Glutamine + HCO3- + H2O <=> 2 ADP + Orthophosphate + L-Glutamate + Carbamoyl phosphate (R00575, EC 6.3.5.5). Catalysed by carbamoyl-phosphate synthase large subunit: TOPB45_1276; carbamoyl-phosphate synthase small subunit: TOPB45_0533.
3) Carbamoyl phosphate <=> L-Citrulline. Carbamoyl phosphate + L-Ornithine <=> Orthophosphate + L-Citrulline (R01398, EC 2.1.3.3). Catalysed by ornithine carbamoyltransferase: TOPB45_1632.
4) L-Citrulline <=> N-(L-Arginino)succinate. ATP + L-Citrulline + L-Aspartate <=> AMP + Diphosphate + N-(L-Arginino)succinate (R01954, EC 6.3.4.5). Catalysed by argininosuccinate synthase: TOPB45_0486.
5) N-(L-Arginino)succinate <=> L-Arginine. N-(L-Arginino)succinate <=> Fumarate + L-Arginine (R01086, EC 4.3.2.1). Catalysed by argininosuccinate lyase: TOPB45_1620.
6) L-Arginine <=> CO2 + Ammonia. Reaction R13308. No gene is listed for this step.

[Reaction sequence 15 (genes listed for only part of it)]
1) L-Valine <=> 3-Methyl-2-oxobutanoic acid. Reaction R01214 (TOPB45_0503), as in step 5 of reaction sequence 1.
2) 3-Methyl-2-oxobutanoic acid <=> 2-Dehydropantoate. 5,10-Methylenetetrahydrofolate + 3-Methyl-2-oxobutanoic acid + H2O <=> Tetrahydrofolate + 2-Dehydropantoate (R01226, EC 2.1.2.11). Catalysed by 3-methyl-2-oxobutanoate hydroxymethyltransferase: TOPB45_0548.
3) 2-Dehydropantoate <=> (R)-Pantoate. Reaction R02472. No gene is listed for this step.
4) New starting compound: L-Aspartate <=> beta-Alanine. L-Aspartate <=> beta-Alanine + CO2 (R00489, EC 4.1.1.11). Catalysed by aspartate 1-decarboxylase: TOPB45_0204.
5) (R)-Pantoate + beta-Alanine <=> Pantothenate. ATP + (R)-Pantoate + beta-Alanine <=> AMP + Diphosphate + Pantothenate (R02473, EC 6.3.2.1). Catalysed by pantoate--beta-alanine ligase: TOPB45_0205.

[Further reactions]
  trans-Anhydromevalonate 5-phosphate <=> Isopentenyl phosphate. trans-Anhydromevalonate 5-phosphate <=> Isopentenyl phosphate + CO2 (R12895, EC 4.1.1.126). Catalysed by flavin prenyltransferase: TOPB45_1463.
  L-Glutamate <=> L-Glutamyl-tRNA(Glu). tRNA(Glu) + L-Glutamate + ATP <=> L-Glutamyl-tRNA(Glu) + Diphosphate + AMP (R05578, EC 6.1.1.17). Catalysed by glutamyl-tRNA synthetase: TOPB45_1082.
  2-Phosphoglycolate <=> Glycolate. 2-Phosphoglycolate + H2O <=> Glycolate + Orthophosphate (R01334, EC 3.1.3.18). Catalysed by phosphoglycolate phosphatase: TOPB45_0181.
  Glycolate + Oxygen <=> Glyoxylate + Hydrogen peroxide (R00475, EC 1.1.3.15). Catalysed by glycolate dehydrogenase FAD-linked subunit: TOPB45_0002.
  Glycine <=> L-Serine. 5,10-Methylenetetrahydrofolate + Glycine + H2O <=> Tetrahydrofolate + L-Serine (R00945, EC 2.1.2.1). Catalysed by glycine hydroxymethyltransferase: TOPB45_0743.
  Glycine <=> Ammonia. Glycine + Tetrahydrofolate + NAD+ <=> 5,10-Methylenetetrahydrofolate + Ammonia + CO2 + NADH + H+ (R01221, EC 1.4.1.27). Catalysed by glycine cleavage system H protein: TOPB45_0675.
  Demethylmenaquinol <=> Menaquinol. Demethylmenaquinol + S-Adenosyl-L-methionine <=> Menaquinol + S-Adenosyl-L-homocysteine (R09736, EC 2.1.1.163). Catalysed by demethylmenaquinone methyltransferase / 2-methoxy-6-polyprenyl-1,4-benzoquinol methylase: TOPB45_0272.
  4-Hydroxybenzoate + all-trans-Polyprenyl diphosphate <=> 4-Hydroxy-3-polyprenylbenzoate. all-trans-Polyprenyl diphosphate + 4-Hydroxybenzoate <=> 4-Hydroxy-3-polyprenylbenzoate + Diphosphate (R05000, EC 2.5.1.39). Catalysed by 4-hydroxybenzoate polyprenyltransferase: TOPB45_0221.
  4-Hydroxy-3-polyprenylbenzoate <=> 2-Polyprenylphenol. 2-Polyprenylphenol + CO2 <=> 4-Hydroxy-3-polyprenylbenzoate (R04985, EC 4.1.1.98). Catalysed by 4-hydroxy-3-polyprenylbenzoate decarboxylase: TOPB45_0561; flavin prenyltransferase: TOPB45_1463.
  2-Methoxy-6-all-trans-polyprenyl-1,4-benzoquinol <=> 5-Methoxy-2-methyl-3-(all-trans-polyprenyl)benzene-1,4-diol. S-Adenosyl-L-methionine + 2-Methoxy-6-all-trans-polyprenyl-1,4-benzoquinol <=> S-Adenosyl-L-homocysteine + 5-Methoxy-2-methyl-3-(all-trans-polyprenyl)benzene-1,4-diol (R09737, EC 2.1.1.201). Catalysed by demethylmenaquinone methyltransferase / 2-methoxy-6-polyprenyl-1,4-benzoquinol methylase: TOPB45_0272.
  D-Fructose 6-phosphate <=> D-Mannose 6-phosphate. D-Mannose 6-phosphate <=> D-Fructose 6-phosphate (R00772, EC 5.3.1.8). Catalysed by mannose-1-phosphate guanylyltransferase / mannose-6-phosphate isomerase: TOPB45_0321.
  D-Mannose 6-phosphate <=> D-Mannose 1-phosphate (R01818, EC 5.4.2.8). Catalysed by phosphomannomutase / phosphoglucomutase: TOPB45_0214.
  D-Mannose 1-phosphate <=> GDP-mannose. GTP + D-Mannose 1-phosphate <=> Diphosphate + GDP-mannose (R00885, EC 2.7.7.13). Catalysed by mannose-1-phosphate guanylyltransferase: TOPB45_1403; mannose-1-phosphate guanylyltransferase / mannose-6-phosphate isomerase: TOPB45_0321.
  Anthraniloyl-CoA <=> 2-Methylquinolin-4-ol. Anthraniloyl-CoA + 2 Malonyl-CoA <=> 2-Methylquinolin-4-ol + 3 CO2 + 3 CoA (R12049, EC 2.3.1.-). Catalysed by acyl carrier protein: TOPB45_0016.
  Indoleglycerol phosphate <=> Indole. Indoleglycerol phosphate <=> Indole + D-Glyceraldehyde 3-phosphate (R02340, EC 4.2.1.20). Catalysed by tryptophan synthase alpha chain: TOPB45_0450; tryptophan synthase beta chain: TOPB45_0449; tryptophan synthase beta chain: TOPB45_1251.

This pathway is Biosynthesis of secondary metabolites - Thermodesulfobacterium geofontis.
KEGG pathway top01110
Class: Pathway map
